Glycine, serine and threonine metabolism in Niastella koreensis (strain DSM 17620 / KACC 11465 / GR20-10)
Subsystem of Path2Models BMID000000140932, a genome-scale metabolic model of Niastella koreensis (strain DSM 17620 / KACC 11465 / GR20-10). It holds 33 reactions and 67 genes.
The model assigns no subsystems; reactions are grouped by the KEGG pathway of their KEGG reaction, so a group may be only a fragment of its pathway. Arrows are two-way because the pipeline did not curate directions.

1. L-serine hydro-lyase (adding homocysteine; L-cystathionine-forming), EC 4.2.1.22
   H2O + L-cystathionine dizwitterion <-> homocysteine zwitterion + L-serine  (intracellular)
   Genes: Niako_4523 or MetaCyc_GHC3_953_MONOMER or MetaCyc_GHC3_2359_MONOMER or MetaCyc_GHC3_4561_MONOMER or MetaCyc_GHC3_7058_MONOMER

2. Trimethylaminoacetate:L-homosysteine S-methyltransferase, EC 2.1.1.5
   homocysteine zwitterion + betaine <-> N,N-dimethylglycine zwitterion + L-methionine zwitterion  (intracellular)
   Genes: Niako_1910 or Niako_5488 or Niako_6019

3. 5,10-Methylenetetrahydrofolate:glycine hydroxymethyltransferase, EC 2.1.2.1
   (6R)-5,10-methylenetetrahydrofolate + H2O + glycine <-> L-serine + (6S)-5,6,7,8-tetrahydrofolate  (intracellular)
   Genes: Niako_7358 or Niako_6428 or MetaCyc_GHC3_1169_MONOMER or MetaCyc_GHC3_1432_MONOMER or MetaCyc_GHC3_7437_MONOMER

4. L-serine ammonia-lyase, EC 4.2.1.13, 4.3.1.15, 4.3.1.17, 4.3.1.19
   NH4(+) + pyruvate <-> L-serine  (intracellular)
   Genes: Niako_1020 or Niako_0107 or MetaCyc_GHC3_1035_MONOMER

5. CDP-diacylglycerol:L-serine 3-phosphatidyltransferase, EC 2.7.8.8
   H(+) + CMP + 3-sn-phosphatidyl-L-serine <-> a CDP-diacylglycerol + L-serine  (intracellular)
   Genes: Niako_5469

6. L-serine hydro-lyase [adding 1-C-(indol-3-yl)glycerol 3-phosphate; L-tryptophan and glyceraldehyde-3-phosphate-forming], EC 4.2.1.20
   H2O + D-glyceraldehyde 3-phosphate + L-tryptophan zwitterion <-> L-serine + (1S,2R)-1-C-(indol-3-yl)glycerol 3-phosphate(2-)  (intracellular)
   Genes: Niako_0362 or Niako_0363 or MetaCyc_GHC3_366_MONOMER

7. L-serine hydro-lyase (adding hydrogen sulfide, L-cysteine-forming), EC 4.2.1.22, 4.4.1.1
   H2O + L-cysteine zwitterion <-> H(+) + L-serine + hydrogen sulfide  (intracellular)
   Genes: Niako_4523

8. L-Serine:glyoxylate aminotransferase, EC 2.6.1.45
   L-serine + glyoxylate <-> glycine + 3-hydroxypyruvate  (intracellular)
   Genes: Niako_7358

9. L-Allothreonine acetaldehyde-lyase, EC 4.1.2.48, 4.1.2.49, 4.1.2.5
   glycine + acetaldehyde <-> L-allothreonine zwitterion  (intracellular)
   Genes: Niako_1153 or Niako_1414

10. L-threonine acetaldehyde-lyase (glycine-forming), EC 4.1.2.48, 4.1.2.5
   glycine + acetaldehyde <-> L-threonine zwitterion  (intracellular)
   Genes: Niako_1153 or Niako_1414 or MetaCyc_GHC3_1169_MONOMER or MetaCyc_GHC3_1432_MONOMER

11. L-threonine ammonia-lyase (2-oxobutanoate-forming), EC 4.3.1.19
   NH4(+) + 2-oxobutanoate <-> L-threonine zwitterion  (intracellular)
   Genes: Niako_0107 or MetaCyc_GHC3_109_MONOMER or MetaCyc_GHC3_1035_MONOMER

12. O-phospho-L-homoserine phosphate-lyase (adding water;L-threonine-forming), EC 4.2.3.1, 4.2.99.2
   O-phosphonato-L-homoserine(2-) + H2O <-> L-threonine zwitterion + phosphate  (intracellular)
   Genes: Niako_0116 or Niako_4376 or MetaCyc_GHC3_118_MONOMER or MetaCyc_GHC3_4414_MONOMER

13. L-threonine:NAD+ oxidoreductase, EC 1.1.1.103
   2 H(+) + NADH(2-) + L-2-amino-3-oxobutanoate <-> L-threonine zwitterion + NAD(+)  (intracellular)
   Genes: MetaCyc_GHC3_4524_MONOMER

14. 3-Phospho-D-glycerate:NAD+ 2-oxidoreductase, EC 1.1.1.95
   H(+) + NADH(2-) + 3-phospho-hydroxypyruvate <-> 3-phospho-D-glycerate + NAD(+)  (intracellular)
   Genes: Niako_1812 or Niako_3515 or Niako_6927 or MetaCyc_GHC3_1833_MONOMER or MetaCyc_GHC3_2565_MONOMER or MetaCyc_GHC3_3550_MONOMER or MetaCyc_GHC3_7006_MONOMER

15. 2-Phospho-D-glycerate 2,3-phosphomutase, EC 5.4.2.1, 5.4.2.4
   3-phospho-D-glycerate <-> 2-phospho-D-glycerate  (intracellular)
   Genes: Niako_3512 or Niako_6863 or MetaCyc_GHC3_3547_MONOMER or MetaCyc_GHC3_6913_MONOMER or MetaCyc_GHC3_6942_MONOMER

16. ATP:(R)-glycerate 2-phosphotransferase, EC 2.7.1.165, 2.7.1.31
   H(+) + 2-phospho-D-glycerate + ADP <-> D-glycerate + ATP  (intracellular)
   Genes: MetaCyc_GHC3_7412_MONOMER

17. D-Glycerate:NAD+ 2-oxidoreductase, EC 1.1.1.26, 1.1.1.29, 1.1.1.79, 1.1.1.81
   H(+) + NADH(2-) + 3-hydroxypyruvate <-> D-glycerate + NAD(+)  (intracellular)
   Genes: Niako_7333

18. D-Glycerate:NADP+ 2-oxidoreductase, EC 1.1.1.79, 1.1.1.81, 1.1.1.92
   H(+) + 3-hydroxypyruvate + NADPH <-> D-glycerate + NADP(+)  (intracellular)
   Genes: Niako_7333 or MetaCyc_GHC3_7412_MONOMER

19. ATP:(R)-glycerate 3-phosphotransferase, EC 2.7.1.31
   H(+) + 3-phospho-D-glycerate + ADP <-> D-glycerate + ATP  (intracellular)
   Genes: MetaCyc_GHC3_7412_MONOMER

20. L-Aspartate-4-semialdehyde:NADP+ oxidoreductase (phosphorylating), EC 1.2.1.11
   H(+) + 4-phosphonato-L-aspartic acid(2-) + NADPH <-> L-aspartate 4-semialdehyde + NADP(+) + phosphate  (intracellular)
   Genes: Niako_6049 or MetaCyc_GHC3_6113_MONOMER

21. L-Homoserine:NAD+ oxidoreductase, EC 1.1.1.3
   H(+) + NADH(2-) + L-aspartate 4-semialdehyde <-> L-homoserine zwitterion + NAD(+)  (intracellular)
   Genes: Niako_0114 or Niako_0117

22. ATP:L-homoserine O-phosphotransferase, EC 2.7.1.39
   H(+) + O-phosphonato-L-homoserine(2-) + ADP <-> ATP + L-homoserine zwitterion  (intracellular)
   Genes: Niako_0115 or MetaCyc_GHC3_117_MONOMER

23. L-homoserine:NADP+ oxidoreductase, EC 1.1.1.3
   H(+) + L-aspartate 4-semialdehyde + NADPH <-> L-homoserine zwitterion + NADP(+)  (intracellular)
   Genes: Niako_0114 or Niako_0117 or MetaCyc_GHC3_119_MONOMER

24. dihydrolipoylprotein:NAD+ oxidoreductase, EC 1.8.1.4
   H(+) + NADH(2-) + lipoylprotein <-> dihydrolipoylprotein + NAD(+)  (intracellular)
   Genes: Niako_4385

25. S-aminomethyldihydrolipoylprotein:(6S)-tetrahydrofolate aminomethyltransferase (ammonia-forming), EC 2.1.2.10
   NH4(+) + dihydrolipoylprotein + (6R)-5,10-methylenetetrahydrofolate <-> (6S)-5,6,7,8-tetrahydrofolate + S(8)-aminomethyldihydrolipoylprotein  (intracellular)
   Genes: Niako_6428 or Niako_7358

26. glycine:lipoylprotein oxidoreductase (decarboxylating and acceptor-aminomethylating), EC 1.4.4.2
   CO(2) + S(8)-aminomethyldihydrolipoylprotein <-> glycine + lipoylprotein  (intracellular)
   Genes: Niako_0937

27. Acetyl-CoA:glycine C-acetyltransferase, EC 2.3.1.29, 2.3.1.37
   H(+) + CoA + L-2-amino-3-oxobutanoate <-> acetyl-CoA(4-) + glycine  (intracellular)
   Genes: Niako_4535 or Niako_6669 or MetaCyc_GHC3_4573_MONOMER or MetaCyc_GHC3_6739_MONOMER

28. O-phospho-L-serine phosphohydrolase, EC 3.1.3.2, 3.1.3.26, 3.1.3.3, 3.1.3.8
   H2O + O-phospho-L-serine <-> L-serine + phosphate  (intracellular)

29. ATP:L-aspartate 4-phosphotransferase, EC 2.7.2.4
   ATP + L-aspartate(1-) <-> 4-phosphonato-L-aspartic acid(2-) + ADP  (intracellular)
   Genes: Niako_0114 or Niako_2093 or Niako_5054 or MetaCyc_GHC3_116_MONOMER or MetaCyc_GHC3_2115_MONOMER or MetaCyc_GHC3_5105_MONOMER

30. 3-Phosphoserine:2-oxoglutarate aminotransferase, EC 2.6.1.52
   2-oxoglutarate + O-phospho-L-serine <-> 3-phospho-hydroxypyruvate + L-glutamate  (intracellular)
   Genes: Niako_5812 or MetaCyc_GHC3_5873_MONOMER

31. L-2,4-diaminobutanoate carboxy-lyase, EC 4.1.1.86
   H(+) + L-2,4-diazaniumylbutyrate <-> CO(2) + propane-1,3-diamine  (intracellular)
   Genes: Niako_2767 or MetaCyc_GHC3_2790_MONOMER

32. L-cystathionine cysteine-lyase (deaminating; 2-oxobutanoate-forming), EC 4.4.1.1
   H2O + L-cystathionine dizwitterion <-> NH4(+) + 2-oxobutanoate + L-cysteine zwitterion  (intracellular)
   Genes: MetaCyc_GHC3_121_MONOMER or MetaCyc_GHC3_6640_MONOMER or MetaCyc_GHC3_7069_MONOMER

33. aminoacetone:oxygen oxidoreductase(deaminating), EC 1.4.3.21, 1.4.3.4
   NH4(+) + hydrogen peroxide + methylglyoxal <-> ammonioacetone + H2O + dioxygen  (intracellular)

Genes: Niako_3512, Niako_6863, MetaCyc_GHC3_3547_MONOMER, MetaCyc_GHC3_6913_MONOMER, MetaCyc_GHC3_6942_MONOMER, Niako_1812, Niako_3515, Niako_6927, MetaCyc_GHC3_1833_MONOMER, MetaCyc_GHC3_2565_MONOMER, MetaCyc_GHC3_3550_MONOMER, MetaCyc_GHC3_7006_MONOMER, Niako_4523, MetaCyc_GHC3_953_MONOMER, MetaCyc_GHC3_2359_MONOMER, MetaCyc_GHC3_4561_MONOMER, MetaCyc_GHC3_7058_MONOMER, Niako_1153, Niako_1414, Niako_0114, Niako_2093, Niako_5054, MetaCyc_GHC3_116_MONOMER, MetaCyc_GHC3_2115_MONOMER, MetaCyc_GHC3_5105_MONOMER, Niako_5812, MetaCyc_GHC3_5873_MONOMER, Niako_7358, Niako_6428, MetaCyc_GHC3_1169_MONOMER, MetaCyc_GHC3_1432_MONOMER, MetaCyc_GHC3_7437_MONOMER, Niako_0107, MetaCyc_GHC3_109_MONOMER, MetaCyc_GHC3_1035_MONOMER, Niako_0116, Niako_4376, MetaCyc_GHC3_118_MONOMER, MetaCyc_GHC3_4414_MONOMER, Niako_4535, Niako_6669, MetaCyc_GHC3_4573_MONOMER, MetaCyc_GHC3_6739_MONOMER, Niako_6049, MetaCyc_GHC3_6113_MONOMER, Niako_1020, Niako_0115, MetaCyc_GHC3_117_MONOMER, Niako_0937, Niako_0117, MetaCyc_GHC3_119_MONOMER, Niako_7333, MetaCyc_GHC3_7412_MONOMER, Niako_4385, Niako_5469, Niako_0362, Niako_0363, MetaCyc_GHC3_366_MONOMER, Niako_2767, MetaCyc_GHC3_2790_MONOMER, Niako_1910, Niako_5488, Niako_6019, MetaCyc_GHC3_121_MONOMER, MetaCyc_GHC3_6640_MONOMER, MetaCyc_GHC3_7069_MONOMER, MetaCyc_GHC3_4524_MONOMER